2-Oxocarboxylic acid metabolism - Francisella philomiragia O#319-029
KEGG pathway fpi01210
Organism: Francisella philomiragia O#319-029 (Prokaryotes > Bacteria > other Gammaproteobacteria > Francisella)
Genes are placed on KEGG's reference pathway by orthology. The organism may not use every step.
Class: Pathway map

2-Oxocarboxylic acids, also called 2-oxo acids and alpha-keto acids, are the most elementary set of metabolites that includes pyruvate (2-oxopropanoate), 2-oxobutanoate, oxaloacetate (2-oxosuccinate) and 2-oxoglutarate. This diagram illustrates the architecture of chain extension and modification reaction modules for 2-oxocarboxylic acids. The chain extension module RM001 is a tricarboxylic pathway where acetyl-CoA derived carbon is used to extend the chain length by one. The chain modification modules RM002 (including RM032) and RM033, together with a reductive amination step (RC00006 or RC00036), generate basic and branched-chain amino acids, respectively. The modification module RM030 is used in the biosynthesis of glucosinolates, a class of plant secondary metabolites, for conversion to oxime followed by addition of thio-glucose moiety. Furthermore, the chain extension from 2-oxoadipate to 2-oxosuberate is followed by coenzyme B biosynthesis in methonogenic archaea.

## Valine/isoleucine biosynthesis, pyruvate => valine / 2-oxobutanoate => isoleucine (module M00019, complete in this genome)
1) Pyruvate => (S)-2-Acetolactate. (S)-2-Acetolactate + CO2 <=> 2 Pyruvate (R00226, EC 2.2.1.6). Catalysed by acetolactate synthase I/II/III large subunit: BF30_1585, ilvB (BF30_1820); acetolactate synthase I/III small subunit: BF30_1821.
2) (S)-2-Acetolactate <=> 3-Hydroxy-3-methyl-2-oxobutanoic acid (R05071, EC 1.1.1.86). Catalysed by ketol-acid reductoisomerase: ilvC (BF30_1822).
3) 3-Hydroxy-3-methyl-2-oxobutanoic acid => (R)-2,3-Dihydroxy-3-methylbutanoate. (R)-2,3-Dihydroxy-3-methylbutanoate + NADP+ <=> 3-Hydroxy-3-methyl-2-oxobutanoic acid + NADPH + H+ (R04440, EC 1.1.1.86). Catalysed by ketol-acid reductoisomerase: ilvC.
  Alternative to steps 2-3: (S)-2-Acetolactate => (R)-2,3-Dihydroxy-3-methylbutanoate. (R)-2,3-Dihydroxy-3-methylbutanoate + NADP+ <=> (S)-2-Acetolactate + NADPH + H+ (R04439, EC 1.1.1.86). Catalysed by ketol-acid reductoisomerase: ilvC.
4) (R)-2,3-Dihydroxy-3-methylbutanoate => 3-Methyl-2-oxobutanoic acid. (R)-2,3-Dihydroxy-3-methylbutanoate <=> 3-Methyl-2-oxobutanoic acid + H2O (R04441, EC 4.2.1.9). Catalysed by dihydroxy-acid dehydratase: ilvD (BF30_1819).
5) 3-Methyl-2-oxobutanoic acid <=> L-Valine. L-Valine + 2-Oxoglutarate <=> 3-Methyl-2-oxobutanoic acid + L-Glutamate (R01214, EC 2.6.1.42). Catalysed by branched-chain amino acid aminotransferase: ilvE (BF30_978).
6) New starting compound: 2-Oxobutanoate => (S)-2-Aceto-2-hydroxybutanoate. Pyruvate + 2-Oxobutanoate <=> (S)-2-Aceto-2-hydroxybutanoate + CO2 (R08648, EC 2.2.1.6). Catalysed by acetolactate synthase I/II/III large subunit: BF30_1585, ilvB; acetolactate synthase I/III small subunit: BF30_1821.
7) (S)-2-Aceto-2-hydroxybutanoate <=> (R)-3-Hydroxy-3-methyl-2-oxopentanoate (R05069, EC 1.1.1.86). Catalysed by ketol-acid reductoisomerase: ilvC.
8) (R)-3-Hydroxy-3-methyl-2-oxopentanoate => (R)-2,3-Dihydroxy-3-methylpentanoate. (R)-2,3-Dihydroxy-3-methylpentanoate + NADP+ <=> (R)-3-Hydroxy-3-methyl-2-oxopentanoate + NADPH + H+ (R05068, EC 1.1.1.86). Catalysed by ketol-acid reductoisomerase: ilvC.
9) (R)-2,3-Dihydroxy-3-methylpentanoate => (S)-3-Methyl-2-oxopentanoic acid. (R)-2,3-Dihydroxy-3-methylpentanoate <=> (S)-3-Methyl-2-oxopentanoic acid + H2O (R05070, EC 4.2.1.9). Catalysed by dihydroxy-acid dehydratase: ilvD.
10) (S)-3-Methyl-2-oxopentanoic acid <=> L-Isoleucine. L-Isoleucine + 2-Oxoglutarate <=> (S)-3-Methyl-2-oxopentanoic acid + L-Glutamate (R02199, EC 2.6.1.42). Catalysed by branched-chain amino acid aminotransferase: ilvE.

## Citrate cycle, first carbon oxidation, oxaloacetate => 2-oxoglutarate (module M00010, complete in this genome)
1) Oxaloacetate + Acetyl-CoA => Citrate. Citrate + CoA <=> Acetyl-CoA + H2O + Oxaloacetate (R00351, EC 2.3.3.1). Catalysed by citrate synthase: gltA (BF30_1199).
2) Citrate => Isocitrate. Citrate <=> cis-Aconitate + H2O (R01325, EC 4.2.1.3). Catalysed by aconitate hydratase: acnA (BF30_1229). Then: Isocitrate <=> cis-Aconitate + H2O (R01900, EC 4.2.1.3). Catalysed by aconitate hydratase: acnA. Alternatively: Citrate <=> Isocitrate (R01324, EC 4.2.1.3). Catalysed by aconitate hydratase: acnA.
3) Isocitrate => 2-Oxoglutarate. Isocitrate + NADP+ <=> Oxalosuccinate + NADPH + H+ (R01899, EC 1.1.1.42). Catalysed by isocitrate dehydrogenase: BF30_1488. Then: Oxalosuccinate <=> 2-Oxoglutarate + CO2 (R00268, EC 1.1.1.42). Catalysed by isocitrate dehydrogenase: BF30_1488. Alternatively: Isocitrate + NADP+ <=> 2-Oxoglutarate + CO2 + NADPH + H+ (R00267, EC 1.1.1.42). Catalysed by isocitrate dehydrogenase: BF30_1488.

## Leucine biosynthesis, 2-oxoisovalerate => 2-oxoisocaproate (module M00432, complete in this genome)
1) 3-Methyl-2-oxobutanoic acid + Acetyl-CoA => alpha-Isopropylmalate. alpha-Isopropylmalate + CoA <=> Acetyl-CoA + 3-Methyl-2-oxobutanoic acid + H2O (R01213, EC 2.3.3.13). Catalysed by 2-isopropylmalate synthase: BF30_979.
2) alpha-Isopropylmalate => (2R,3S)-3-Isopropylmalate. alpha-Isopropylmalate <=> 2-Isopropylmaleate + H2O (R03968, EC 4.2.1.33). Catalysed by 3-isopropylmalate/(R)-2-methylmalate dehydratase large subunit: leuC (BF30_980); 3-isopropylmalate/(R)-2-methylmalate dehydratase small subunit: leuD (BF30_981). Then: (2R,3S)-3-Isopropylmalate <=> 2-Isopropylmaleate + H2O (R04001, EC 4.2.1.33). Catalysed by 3-isopropylmalate/(R)-2-methylmalate dehydratase large subunit: leuC; 3-isopropylmalate/(R)-2-methylmalate dehydratase small subunit: leuD.
3) (2R,3S)-3-Isopropylmalate => 4-Methyl-2-oxopentanoate. (2R,3S)-3-Isopropylmalate + NAD+ <=> (2S)-2-Isopropyl-3-oxosuccinate + NADH + H+ (R04426, EC 1.1.1.85). Catalysed by 3-isopropylmalate dehydrogenase: leuB (BF30_982). Then: 4-Methyl-2-oxopentanoate + CO2 <=> (2S)-2-Isopropyl-3-oxosuccinate (R01652). Non-enzymatic.

## Ornithine biosynthesis, glutamate => ornithine (module M00028, partly present)
1) L-Glutamate => N-Acetyl-L-glutamate. Acetyl-CoA + L-Glutamate <=> CoA + N-Acetyl-L-glutamate (R00259, EC 2.3.1.1). Catalysed by glutamate N-acetyltransferase / amino-acid N-acetyltransferase: argJ (BF30_756).
2) N-Acetyl-L-glutamate => N-Acetyl-L-glutamate 5-phosphate. ATP + N-Acetyl-L-glutamate <=> ADP + N-Acetyl-L-glutamate 5-phosphate (R02649, EC 2.7.2.8). Catalysed by acetylglutamate kinase: argB (BF30_757).
3) N-Acetyl-L-glutamate 5-phosphate => N-Acetyl-L-glutamate 5-semialdehyde. N-Acetyl-L-glutamate 5-semialdehyde + Orthophosphate + NADP+ <=> N-Acetyl-L-glutamate 5-phosphate + NADPH + H+ (R03443, EC 1.2.1.38). Catalysed by N-acetyl-gamma-glutamyl-phosphate reductase: argC (BF30_755).
4) N-Acetyl-L-glutamate 5-semialdehyde => N-Acetylornithine. Reaction R02283. No gene is listed for this step.
5) N-Acetylornithine => L-Ornithine. N-Acetylornithine + L-Glutamate <=> L-Ornithine + N-Acetyl-L-glutamate (R02282, EC 2.3.1.35). Catalysed by glutamate N-acetyltransferase / amino-acid N-acetyltransferase: argJ.

## Ectoine biosynthesis, aspartate => ectoine (module M00033, partly present)
1) L-Aspartate => 4-Phospho-L-aspartate. ATP + L-Aspartate <=> ADP + 4-Phospho-L-aspartate (R00480, EC 2.7.2.4). Catalysed by aspartate kinase: BF30_1098, BF30_1156.
2) 4-Phospho-L-aspartate => L-Aspartate 4-semialdehyde. L-Aspartate 4-semialdehyde + Orthophosphate + NADP+ <=> 4-Phospho-L-aspartate + NADPH + H+ (R02291, EC 1.2.1.11). Catalysed by aspartate-semialdehyde dehydrogenase: asd (BF30_490).
3) L-Aspartate 4-semialdehyde => L-2,4-Diaminobutanoate. L-Glutamate + L-Aspartate 4-semialdehyde <=> 2-Oxoglutarate + L-2,4-Diaminobutanoate (R06977, EC 2.6.1.76). Catalysed by diaminobutyrate-2-oxoglutarate transaminase: BF30_1155.
4) L-2,4-Diaminobutanoate => N(gamma)-Acetyldiaminobutyrate. Reaction R06978. No gene is listed for this step.
5) N(gamma)-Acetyldiaminobutyrate => Ectoine. Reaction R06979. No gene is listed for this step.

## Isoleucine biosynthesis, pyruvate => 2-oxobutanoate (module M00535, partly present)
1) Pyruvate => (R)-2-Methylmalate. Reaction R07399. No gene is listed for this step.
2) (R)-2-Methylmalate => 2-Methylmaleate. (R)-2-Methylmalate <=> 2-Methylmaleate + H2O (R03896, EC 4.2.1.35). Catalysed by 3-isopropylmalate/(R)-2-methylmalate dehydratase large subunit: leuC; 3-isopropylmalate/(R)-2-methylmalate dehydratase small subunit: leuD.
3) 2-Methylmaleate => D-erythro-3-Methylmalate. 2-Methylmaleate + H2O <=> D-erythro-3-Methylmalate (R03898, EC 4.2.1.35). Catalysed by 3-isopropylmalate/(R)-2-methylmalate dehydratase large subunit: leuC; 3-isopropylmalate/(R)-2-methylmalate dehydratase small subunit: leuD.
4) D-erythro-3-Methylmalate => 2-Oxobutanoate. 2-Oxobutanoate + CO2 + NADH + H+ <=> D-erythro-3-Methylmalate + NAD+ (R00994, EC 1.1.1.85). Catalysed by 3-isopropylmalate dehydrogenase: leuB.

## Further reactions
  Links 2-Oxoglutarate + L-Phenylalanine and L-Glutamate + Phenylpyruvate. L-Phenylalanine + 2-Oxoglutarate <=> Phenylpyruvate + L-Glutamate (R00694, EC 2.6.1.1). Catalysed by aspartate aminotransferase: BF30_1103, BF30_185, BF30_618.
  Links 2-Oxoglutarate + L-Tyrosine and L-Glutamate + 3-(4-Hydroxyphenyl)pyruvate. L-Tyrosine + 2-Oxoglutarate <=> 3-(4-Hydroxyphenyl)pyruvate + L-Glutamate (R00734, EC 2.6.1.1). Catalysed by aspartate aminotransferase: BF30_1103, BF30_185, BF30_618.
  2-Oxoglutarate => Succinyl-CoA. 2-Oxoglutarate + CoA + NAD+ <=> Succinyl-CoA + CO2 + NADH + H+ (R08549, EC 1.2.1.105). Catalysed by 2-oxoglutarate dehydrogenase E1 component: sucA (BF30_1204); dihydrolipoyl dehydrogenase: lpdA (BF30_1432); 2-oxoglutarate dehydrogenase E2 component (dihydrolipoamide succinyltransferase): sucB (BF30_1205).
  2-Oxoadipate => Glutaryl-CoA. 2-Oxoadipate + CoA + NAD+ <=> Glutaryl-CoA + CO2 + NADH + H+ (R01933, EC 1.2.1.-). Catalysed by dihydrolipoyl dehydrogenase: lpdA; 2-oxoglutarate dehydrogenase E2 component (dihydrolipoamide succinyltransferase): sucB.
  Pyruvate => Acetyl-CoA. Pyruvate + CoA + NAD+ <=> Acetyl-CoA + CO2 + NADH + H+ (R00209, EC 1.2.1.104). Catalysed by pyruvate dehydrogenase E1 component: aceE (BF30_1430); dihydrolipoyl dehydrogenase: lpdA; pyruvate dehydrogenase E2 component (dihydrolipoyllysine-residue acetyltransferase): aceF (BF30_1431).
  3-Methyl-2-oxobutanoic acid => 2-Methylpropanoyl-CoA. 3-Methyl-2-oxobutanoic acid + CoA + NAD+ <=> 2-Methylpropanoyl-CoA + CO2 + NADH + H+ (R01210, EC 1.2.1.25). Catalysed by dihydrolipoyl dehydrogenase: lpdA.
  2-Oxobutanoate <=> (S)-2-Aminobutanoate. (S)-2-Aminobutanoate + 2-Oxoglutarate <=> 2-Oxobutanoate + L-Glutamate (R10991, EC 2.6.1.42). Catalysed by branched-chain amino acid aminotransferase: ilvE.
  (S)-3-Methyl-2-oxopentanoic acid => (S)-2-Methylbutanoyl-CoA. (S)-3-Methyl-2-oxopentanoic acid + CoA + NAD+ <=> (S)-2-Methylbutanoyl-CoA + CO2 + NADH + H+ (R03171, EC 1.2.1.25). Catalysed by dihydrolipoyl dehydrogenase: lpdA.
  Oxaloacetate <=> L-Aspartate. L-Aspartate + 2-Oxoglutarate <=> Oxaloacetate + L-Glutamate (R00355, EC 2.6.1.1). Catalysed by aspartate aminotransferase: BF30_1103, BF30_185, BF30_618.
  alpha-Isopropylmalate => (2R,3S)-3-Isopropylmalate. (2R,3S)-3-Isopropylmalate <=> alpha-Isopropylmalate (R10170, EC 4.2.1.33). Catalysed by 3-isopropylmalate/(R)-2-methylmalate dehydratase large subunit: leuC; 3-isopropylmalate/(R)-2-methylmalate dehydratase small subunit: leuD.
  (2R,3S)-3-Isopropylmalate => 4-Methyl-2-oxopentanoate. (2R,3S)-3-Isopropylmalate + NAD+ <=> 4-Methyl-2-oxopentanoate + CO2 + NADH + H+ (R10052, EC 1.1.1.85). Catalysed by 3-isopropylmalate dehydrogenase: leuB.
  4-Methyl-2-oxopentanoate <=> L-Leucine. L-Leucine + 2-Oxoglutarate <=> 4-Methyl-2-oxopentanoate + L-Glutamate (R01090, EC 2.6.1.42). Catalysed by branched-chain amino acid aminotransferase: ilvE.
  4-Methyl-2-oxopentanoate => 3-Methylbutanoyl-CoA. 4-Methyl-2-oxopentanoate + CoA + NAD+ <=> 3-Methylbutanoyl-CoA + CO2 + NADH + H+ (R01651, EC 1.2.1.25). Catalysed by dihydrolipoyl dehydrogenase: lpdA.
  2-(2'-Methylthio)ethylmalic acid <=> 3-(2'-Methylthio)ethylmalic acid (R08620, EC 4.2.1.170). Catalysed by 3-isopropylmalate/(R)-2-methylmalate dehydratase large subunit: leuC.
  Links 2-Oxo-5-methylthiopentanoic acid and Homomethionine. 2-Oxo-5-methylthiopentanoic acid + L-Amino acid <=> Homomethionine + 2-Oxo acid (R08622, EC 2.6.1.-). Catalysed by branched-chain amino acid aminotransferase: ilvE.
  2-(3'-Methylthio)propylmalic acid <=> 3-(3'-Methylthio)propylmalic acid (R08624, EC 4.2.1.170). Catalysed by 3-isopropylmalate/(R)-2-methylmalate dehydratase large subunit: leuC.
  Links 2-Oxo-6-methylthiohexanoic acid and Dihomomethionine. 2-Oxo-6-methylthiohexanoic acid + L-Amino acid <=> Dihomomethionine + 2-Oxo acid (R08626, EC 2.6.1.-). Catalysed by branched-chain amino acid aminotransferase: ilvE.
  2-(4'-Methylthio)butylmalic acid <=> 3-(4'-Methylthio)butylmalic acid (R08628, EC 4.2.1.170). Catalysed by 3-isopropylmalate/(R)-2-methylmalate dehydratase large subunit: leuC.
  2-(5'-Methylthio)pentylmalic acid <=> 3-(5'-Methylthio)pentylmalic acid (R08634, EC 4.2.1.170). Catalysed by 3-isopropylmalate/(R)-2-methylmalate dehydratase large subunit: leuC.
  2-(6'-Methylthio)hexylmalic acid <=> 3-(6'-Methylthio)hexylmalic acid (R08641, EC 4.2.1.170). Catalysed by 3-isopropylmalate/(R)-2-methylmalate dehydratase large subunit: leuC.
  2-(7'-Methylthio)heptylmalic acid <=> 3-(7'-Methylthio)heptylmalic acid (R08645, EC 4.2.1.170). Catalysed by 3-isopropylmalate/(R)-2-methylmalate dehydratase large subunit: leuC.

## Modules complete in this genome
  Valine/isoleucine biosynthesis, pyruvate => valine / 2-oxobutanoate => isoleucine (M00019)
  Citrate cycle, first carbon oxidation, oxaloacetate => 2-oxoglutarate (M00010)
  Citrate cycle, second carbon oxidation, 2-oxoglutarate => oxaloacetate (M00011)
  Leucine biosynthesis, 2-oxoisovalerate => 2-oxoisocaproate (M00432)
  Pyruvate oxidation, pyruvate => acetyl-CoA (M00307)

## Related pathways
  Citrate cycle (TCA cycle); Arginine biosynthesis; Alanine, aspartate and glutamate metabolism; Glycine, serine and threonine metabolism; Cysteine and methionine metabolism; Valine, leucine and isoleucine biosynthesis; Lysine biosynthesis; Lysine degradation; Pyruvate metabolism; Propanoate metabolism; Methane metabolism
